C5-Branched dibasic acid metabolism - Microbacterium sp. 1.5R
KEGG pathway micr00660
Organism: Microbacterium sp. 1.5R (Prokaryotes > Bacteria > Actinomycetota > Microbacterium)
The steps and any description are KEGG's general ones. This genome's genes are matched to them by orthology.
Class: Metabolism > Carbohydrate metabolism

[Isoleucine biosynthesis, pyruvate => 2-oxobutanoate (module M00535, partly present)]
1. Pyruvate => (R)-2-Methylmalate. Reaction R07399. No gene is listed for this step.
2. (R)-2-Methylmalate <=> 2-Methylmaleate. (R)-2-Methylmalate <=> 2-Methylmaleate + H2O (R03896, EC 4.2.1.35). Catalysed by 3-isopropylmalate/(R)-2-methylmalate dehydratase large subunit: BMW26_07560; 3-isopropylmalate/(R)-2-methylmalate dehydratase small subunit: BMW26_07565.
3. 2-Methylmaleate <=> D-erythro-3-Methylmalate. 2-Methylmaleate + H2O <=> D-erythro-3-Methylmalate (R03898, EC 4.2.1.35). Catalysed by 3-isopropylmalate/(R)-2-methylmalate dehydratase large subunit: BMW26_07560; 3-isopropylmalate/(R)-2-methylmalate dehydratase small subunit: BMW26_07565.
4. D-erythro-3-Methylmalate <=> 2-Oxobutanoate. 2-Oxobutanoate + CO2 + NADH + H+ <=> D-erythro-3-Methylmalate + NAD+ (R00994, EC 1.1.1.85). Catalysed by 3-isopropylmalate dehydrogenase: BMW26_07395.

[Further reactions]
* Pyruvate => (S)-2-Acetolactate. (S)-2-Acetolactate + CO2 <=> 2 Pyruvate (R00226, EC 2.2.1.6). Catalysed by acetolactate synthase I/II/III large subunit: BMW26_07350; acetolactate synthase I/III small subunit: BMW26_07355.
* Itaconate <=> Itaconyl-CoA. ATP + Itaconate + CoA <=> ADP + Orthophosphate + Itaconyl-CoA (R02404, EC 6.2.1.5). Catalysed by succinyl-CoA synthetase alpha subunit: BMW26_04390; succinyl-CoA synthetase beta subunit: BMW26_04385.
